gapfilled_cpd00006_c0 (C-CoMP-STC/GEM-mit1002): Peptidoglycan biosynthesis
Organism: an organism or community that the file does not name
7 reactions and 6 genes.
The model file names no subsystems; reactions are grouped by the subsystem or pathway that their identifiers have in BiGG, VMH, KEGG or MetaCyc, so a group may be only a fragment of its pathway.

- ATP + Ala-Ala + UDP-N-acetylmuramoyl-L-alanyl-gamma-D-glutamyl-L-lysine → ADP + Phosphate + H+ + UDPMurAc(oyl-L-Ala-D-gamma-Glu-L-Lys-D-Ala-D-Ala) in the cytosol. UDP-N-acetylmuramoyl-L-alanyl-D-glutamyl-L-lysine:alanyl-D-alanine (EC 6.3.2.10), encoded by 2926.
- Undecaprenylphosphate + UDPMurAc(oyl-L-Ala-D-gamma-Glu-L-Lys-D-Ala-D-Ala) ⇌ UMP + MurAc(oyl-L-Ala-D-gamma-Glu-L-Lys-D-Ala-D-Ala)-diphospho- undecaprenol in the cytosol. UDPMurAc(oyl-L-Ala-D-gamma-Glu-L-Lys-D-Ala-D-Ala):undecaprenyl-phosphate phospho-N-acetylmuramoyl-pentapeptide-transferase (EC 2.7.8.13), encoded by 2925.
- Undecaprenylphosphate + UDP-N-acetylmuramoyl-L-alanyl-D-glutamyl-6-carboxy-L-lysyl-D-alanyl- D-alanine ⇌ UMP + Undecaprenyl-diphospho-N-acetylmuramoyl-L-alanyl-D-glutamyl-meso-2-6-diaminopimeloyl-D-alanyl-D-alanine in the cytosol. UDP-N-acetylmuramoyl-L-alanyl-gamma-D-glutamyl-meso-2,6-diaminopimeloyl-D-alanyl-D-alanine:undecaprenyl-phosphate phospho-N-acetylmuramoyl-pentapeptide-transferase (EC 2.7.8.13), encoded by 2925.
- UDP-N-acetylglucosamine + Undecaprenyl-diphospho-N-acetylmuramoyl-L-alanyl-D-glutamyl-meso-2-6-diaminopimeloyl-D-alanyl-D-alanine ⇌ UDP + Undecaprenyl-diphospho-N-acetylmuramoyl--N-acetylglucosamine-L-ala-D-glu-meso-2-6-diaminopimeloyl-D-ala-D-ala in the cytosol. UDP-N-acetyl-D-glucosamine:undecaprenyl-diphospho-N-acetylmuramoyl-L-alanyl-gamma-D-glutamyl-meso-2,6-diaminopimeloyl-D-alanyl-D-alanine 4-beta-N-acetylglucosaminlytransferase (EC 2.4.1.227), encoded by 2922.
- UDP-N-acetylglucosamine + MurAc(oyl-L-Ala-D-gamma-Glu-L-Lys-D-Ala-D-Ala)-diphospho- undecaprenol ⇌ UDP + Undecaprenyl-diphospho-N-acetylmuramoyl-(N-acetylglucosamine)-L-alanyl-gamma-D-glutamyl-L-lysyl-D-alanyl-D-alanine in the cytosol. UDP-N-acetyl-D-glucosamine:N-acetyl-alpha-D-muramyl(oyl-L-Ala-gamma-D-Glu-L-Lys-D-Ala-D-Ala)-diphosphoundecaprenol 4-beta-N-acetylglucosaminlytransferase (EC 2.4.1.227), encoded by 2922.
- ATP + NH3 + Undecaprenyl-diphospho-N-acetylmuramoyl-(N-acetylglucosamine)-L-alanyl-gamma-D-glutamyl-L-lysyl-D-alanyl-D-alanine → ADP + Phosphate + H+ + Undecaprenyl-diphospho-N-acetylmuramoyl-(N-acetylglucosamine)-L-alanyl-D-isoglutaminyl-L-lysyl-D-alanyl-D-alanine in the cytosol. Undecaprenyl-diphospho-N-acetylmuramoyl-(N-acetylglucosamine)-L-alanyl-gamma-D-glutamyl-L-lysyl-D-alanyl-D-alanine:ammonia ligase (ADP-forming) (EC 6.3.5.-), encoded by 3079.
- H2O + Bactoprenyl diphosphate → Phosphate + 2 H+ + Undecaprenylphosphate in the cytosol. Undecaprenyl-diphosphate phosphohydrolase (EC 3.6.1.27), encoded by 2357 or 722.

Genes: 2922, 2925, 3079, 2926, 2357, 722